Core_model_1_0_0_alpha (Toepfer-Lab/C3-C4_spectrum): fatty acid biosynthesis initiation (type II)
Organism: an organism or community that the file does not name
3 reactions.

reaction | equation | compartment | EC | gene rule | PMID
ACETYL_COA_CARBOXYLTRANSFER_RXN_p: ACETYL-COA-CARBOXYLTRANSFER-RXN:Acetyl-CoA carboxylase | H2CO3 + ATP + ACETYL-COA => H+ + MALONYL-COA + ADP + Pi | plastid | 6.4.1.2 | - | -
MALONYL_COA_ACP_TRANSACYL_RXN_p: MALONYL-COA-ACP-TRANSACYL-RXN:[Acyl-carrier protein] S-malonyltransferase | MALONYL-COA + ACP => CO-A + MALONYL_ACP | plastid | 2.3.1.39 | - | -
2.3.1.180_RXN_p: 2.3.1.180-RXN:Beta-ketoacyl-acyl-carrier-protein synthase III | MALONYL_ACP + H+ + ACETYL-COA => Acetoacetyl_ACPs + CARBON-DIOXIDE + CO-A | plastid | 2.3.1.180 | - | -